One subsystem of Path2Models BMID000000140282, a genome-scale metabolic model of Magnetococcus sp. (strain MC-1): 4 reactions and 1 gene.
The model assigns no subsystems; reactions are grouped by the KEGG pathway of their KEGG reaction, so a group may be only a fragment of its pathway. Arrows are two-way because the pipeline did not curate directions.

- H2O + 3-methylsalicylaldehyde + NAD(+) <=> H(+) + H(+) + NADH(2-) + 3-methylsalicylate in the intracellular. R06914 (EC 1.2.1.-), encoded by Mmc1_0829. KEGG R06914.
- H2O + 2-naphthaldehyde + NAD(+) <=> H(+) + H(+) + NADH(2-) + 2-naphthoate in the intracellular. R06928 (EC 1.2.1.-), encoded by Mmc1_0829. KEGG R06928.
- H2O + 4-hydroxymethylsalicylaldehyde + NAD(+) <=> H(+) + H(+) + NADH(2-) + 4-Hydroxymethylsalicylate in the intracellular. R06935 (EC 1.2.1.-), encoded by Mmc1_0829. KEGG R06935.
- H2O + 1-naphthaldehyde + NAD(+) <=> H(+) + H(+) + NADH(2-) + 1-naphthoate in the intracellular. R06918 (EC 1.2.1.-), encoded by Mmc1_0829. KEGG R06918.

Subsystem: Naphthalene degradation